Peptide metabolism in Mus musculus (part 1 of 3)
Subsystem of Mus musculus (SchroederLabWSU/ecMMU1868-TPS), a genome-scale metabolic model of Mus musculus. It holds 484 reactions.

1. Metabolism (Formation/Degradation) of AlaArgCys
   Alanyl-Arginyl-Cysteine + 2 H2O + 0.915963 prot_standard => L-Alanine + L-Arginine + L-Cysteine  (cytoplasm)

2. Metabolism (Formation/Degradation) of AlaArgCys (reversible)
   L-Alanine + L-Arginine + L-Cysteine + 0.915963 prot_standard => Alanyl-Arginyl-Cysteine + 2 H2O  (cytoplasm)

3. Metabolism (Formation/Degradation) of AlaArgGly (reversible)
   L-Alanine + L-Arginine + Glycine + 0.915963 prot_standard => Alanyl-Arginyl-Glycine + 2 H2O  (cytoplasm)

4. Metabolism (Formation/Degradation) of AlaArgGly
   Alanyl-Arginyl-Glycine + 2 H2O + 0.915963 prot_standard => L-Alanine + L-Arginine + Glycine  (cytoplasm)

5. Metabolism (Formation/Degradation) of AlaAsnLeu (reversible)
   L-Alanine + L-Asparagine + L-Leucine + 0.915963 prot_standard => Alanyl-Asparaginyl-Leucine + 2 H2O  (cytoplasm)

6. Metabolism (Formation/Degradation) of AlaAsnLeu
   Alanyl-Asparaginyl-Leucine + 2 H2O + 0.915963 prot_standard => L-Alanine + L-Asparagine + L-Leucine  (cytoplasm)

7. Metabolism (Formation/Degradation) of AlaGlyLys (reversible)
   L-Alanine + Glycine + L-Lysine + 0.915963 prot_standard => Alanyl-Glycyl-Lysine + 2 H2O  (cytoplasm)

8. Metabolism (Formation/Degradation) of AlaGlyLys
   Alanyl-Glycyl-Lysine + 2 H2O + 0.915963 prot_standard => L-Alanine + Glycine + L-Lysine  (cytoplasm)

9. Metabolism (Formation/Degradation) of AlaHisAla (reversible)
   2 L-Alanine + L-Histidine + 0.915963 prot_standard => Alanyl-Histidyl-Alanine + 2 H2O  (cytoplasm)

10. Metabolism (Formation/Degradation) of AlaHisAla
   Alanyl-Histidyl-Alanine + 2 H2O + 0.915963 prot_standard => 2 L-Alanine + L-Histidine  (cytoplasm)

11. Metabolism (Formation/Degradation) of AlaLysThr (reversible)
   L-Alanine + L-Lysine + 0.915963 prot_standard + L-Threonine => Alanyl-Lysine-Threonine + 2 H2O  (cytoplasm)

12. Metabolism (Formation/Degradation) of AlaLysThr
   Alanyl-Lysine-Threonine + 2 H2O + 0.915963 prot_standard => L-Alanine + L-Lysine + L-Threonine  (cytoplasm)

13. Metabolism (Formation/Degradation) of ArgAlaPhe (reversible)
   L-Alanine + L-Arginine + L-Phenylalanine + 0.915963 prot_standard => Arginyl-Alanine-Phenylalanine + 2 H2O  (cytoplasm)

14. Metabolism (Formation/Degradation) of ArgAlaPhe
   Arginyl-Alanine-Phenylalanine + 2 H2O + 0.915963 prot_standard => L-Alanine + L-Arginine + L-Phenylalanine  (cytoplasm)

15. Metabolism (Formation/Degradation) of ArgAlaThr (reversible)
   L-Alanine + L-Arginine + 0.915963 prot_standard + L-Threonine => Arginyl-Alanyl-Threonine + 2 H2O  (cytoplasm)

16. Metabolism (Formation/Degradation) of ArgAlaThr
   Arginyl-Alanyl-Threonine + 2 H2O + 0.915963 prot_standard => L-Alanine + L-Arginine + L-Threonine  (cytoplasm)

17. Metabolism (Formation/Degradation) of AspAlaArg (reversible)
   L-Alanine + L-Arginine + L-Aspartate + 0.915963 prot_standard => Asparaginyl-Alanyl-Arginine + 2 H2O  (cytoplasm)

18. Metabolism (Formation/Degradation) of AspAlaArg
   Asparaginyl-Alanyl-Arginine + 2 H2O + 0.915963 prot_standard => L-Alanine + L-Arginine + L-Aspartate  (cytoplasm)

19. Metabolism (Formation/Degradation) of GluTrpAla (reversible)
   L-Alanine + L-Glutamate + 0.915963 prot_standard + L-Tryptophan => Glutamyl-Tryptophanyl-Alanine + 2 H2O  (cytoplasm)

20. Metabolism (Formation/Degradation) of GluTrpAla
   Glutamyl-Tryptophanyl-Alanine + 2 H2O + 0.915963 prot_standard => L-Alanine + L-Glutamate + L-Tryptophan  (cytoplasm)

21. Metabolism (Formation/Degradation) of HisGlnAla (reversible)
   L-Alanine + L-Glutamine + L-Histidine + 0.915963 prot_standard => 2 H2O + Histidyl-Glutaminyl-Alanine  (cytoplasm)

22. Metabolism (Formation/Degradation) of HisGlnAla
   2 H2O + Histidyl-Glutaminyl-Alanine + 0.915963 prot_standard => L-Alanine + L-Glutamine + L-Histidine  (cytoplasm)

23. Metabolism (Formation/Degradation) of HisLysAla (reversible)
   L-Alanine + L-Histidine + L-Lysine + 0.915963 prot_standard => 2 H2O + Histidyl-Lysyl-Alanine  (cytoplasm)

24. Metabolism (Formation/Degradation) of HisLysAla
   2 H2O + Histidyl-Lysyl-Alanine + 0.915963 prot_standard => L-Alanine + L-Histidine + L-Lysine  (cytoplasm)

25. Metabolism (Formation/Degradation) of LeuAlaArg (reversible)
   L-Alanine + L-Arginine + L-Leucine + 0.915963 prot_standard => 2 H2O + Leucyl-Alanyl-Arginine  (cytoplasm)

26. Metabolism (Formation/Degradation) of LeuAlaArg
   2 H2O + Leucyl-Alanyl-Arginine + 0.915963 prot_standard => L-Alanine + L-Arginine + L-Leucine  (cytoplasm)

27. Metabolism (Formation/Degradation) of PheLysAla (reversible)
   L-Alanine + L-Lysine + L-Phenylalanine + 0.915963 prot_standard => 2 H2O + Phenylalanyl-Lysyl-Alanine  (cytoplasm)

28. Metabolism (Formation/Degradation) of PheLysAla
   2 H2O + Phenylalanyl-Lysyl-Alanine + 0.915963 prot_standard => L-Alanine + L-Lysine + L-Phenylalanine  (cytoplasm)

29. Metabolism (Formation/Degradation) of SerArgAla (reversible)
   L-Alanine + L-Arginine + 0.915963 prot_standard + L-Serine => 2 H2O + Seryl-Arginyl-Alanine  (cytoplasm)

30. Metabolism (Formation/Degradation) of SerArgAla
   2 H2O + 0.915963 prot_standard + Seryl-Arginyl-Alanine => L-Alanine + L-Arginine + L-Serine  (cytoplasm)

31. Metabolism (Formation/Degradation) of TrpAlaPro (reversible)
   L-Alanine + L-Proline + 0.915963 prot_standard + L-Tryptophan => 2 H2O + Tryptophanyl-Alanyl-Proline  (cytoplasm)

32. Metabolism (Formation/Degradation) of TrpAlaPro
   2 H2O + 0.915963 prot_standard + Tryptophanyl-Alanyl-Proline => L-Alanine + L-Proline + L-Tryptophan  (cytoplasm)

33. Metabolism (Formation/Degradation) of TrpArgAla (reversible)
   L-Alanine + L-Arginine + 0.915963 prot_standard + L-Tryptophan => 2 H2O + Tryptophanyl-Arginyl-Alanine  (cytoplasm)

34. Metabolism (Formation/Degradation) of TrpArgAla
   2 H2O + 0.915963 prot_standard + Tryptophanyl-Arginyl-Alanine => L-Alanine + L-Arginine + L-Tryptophan  (cytoplasm)

35. Metabolism (Formation/Degradation) of TyrAlaPhe (reversible)
   L-Alanine + L-Phenylalanine + 0.915963 prot_standard + L-Tyrosine => 2 H2O + Tyrosyl-Alaninyl-Phenylalanine  (cytoplasm)

36. Metabolism (Formation/Degradation) of TyrAlaPhe
   2 H2O + 0.915963 prot_standard + Tyrosyl-Alaninyl-Phenylalanine => L-Alanine + L-Phenylalanine + L-Tyrosine  (cytoplasm)

37. Metabolism (Formation/Degradation) of TyrAla (reversible)
   L-Alanine + 0.915963 prot_standard + L-Tyrosine => H2O + Tyrosyl-Alanine  (cytoplasm)

38. Metabolism (Formation/Degradation) of TyrAla
   H2O + 0.915963 prot_standard + Tyrosyl-Alanine => L-Alanine + L-Tyrosine  (cytoplasm)

39. Metabolism (Formation/Degradation) of ArgtyrVal (reversible)
   L-Arginine + 0.915963 prot_standard + L-Tyrosine + L-Valine => Argtyrval + 2 H2O  (cytoplasm)

40. Metabolism (Formation/Degradation) of ArgtyrVal
   Argtyrval + 2 H2O + 0.915963 prot_standard => L-Arginine + L-Tyrosine + L-Valine  (cytoplasm)

41. Metabolism (Formation/Degradation) of ArgAlaAla
   D-Alanyl-D-Alanine + L-Arginine + 0.915963 prot_standard => Arginyl-Alanyl-Alanine + H2O  (cytoplasm)

42. Metabolism (Formation/Degradation) of ArgAlaAla (reversible)
   Arginyl-Alanyl-Alanine + H2O + 0.915963 prot_standard => D-Alanyl-D-Alanine + L-Arginine  (cytoplasm)

43. Metabolism (Formation/Degradation) of ArgArgLys (reversible)
   2 L-Arginine + L-Lysine + 0.915963 prot_standard => Arginyl-Arginyl-Lysine + 2 H2O  (cytoplasm)

44. Metabolism (Formation/Degradation) of ArgArgLys
   Arginyl-Arginyl-Lysine + 2 H2O + 0.915963 prot_standard => 2 L-Arginine + L-Lysine  (cytoplasm)

45. Metabolism (Formation/Degradation) of ArgArgMet (reversible)
   2 L-Arginine + L-Methionine + 0.915963 prot_standard => Arginyl-Arginyl-Metheonine + 2 H2O  (cytoplasm)

46. Metabolism (Formation/Degradation) of ArgArgMet
   Arginyl-Arginyl-Metheonine + 2 H2O + 0.915963 prot_standard => 2 L-Arginine + L-Methionine  (cytoplasm)

47. Metabolism (Formation/Degradation) of ArgArg (reversible)
   2 L-Arginine + 0.915963 prot_standard => Arginyl-Arginine + H2O  (cytoplasm)

48. Metabolism (Formation/Degradation) of ArgArg
   Arginyl-Arginine + H2O + 0.915963 prot_standard => 2 L-Arginine  (cytoplasm)

49. Metabolism (Formation/Degradation) of ArgCysGly (reversible)
   L-Arginine + L-Cysteine + Glycine + 0.915963 prot_standard => Arginyl-Cystinyl-Glycine + 2 H2O  (cytoplasm)

50. Metabolism (Formation/Degradation) of ArgCysGly
   Arginyl-Cystinyl-Glycine + 2 H2O + 0.915963 prot_standard => L-Arginine + L-Cysteine + Glycine  (cytoplasm)

51. Metabolism (Formation/Degradation) of ArgCysSer (reversible)
   L-Arginine + L-Cysteine + 0.915963 prot_standard + L-Serine => Arginyl-Cystinyl-Serine + 2 H2O  (cytoplasm)

52. Metabolism (Formation/Degradation) of ArgCysSer
   Arginyl-Cystinyl-Serine + 2 H2O + 0.915963 prot_standard => L-Arginine + L-Cysteine + L-Serine  (cytoplasm)

53. Metabolism (Formation/Degradation) of ArgGluGlu (reversible)
   L-Arginine + 2 L-Glutamate + 0.915963 prot_standard => Arginyl-Glutamyl-Glutamate + 2 H2O  (cytoplasm)

54. Metabolism (Formation/Degradation) of ArgGluGlu
   Arginyl-Glutamyl-Glutamate + 2 H2O + 0.915963 prot_standard => L-Arginine + 2 L-Glutamate  (cytoplasm)

55. Metabolism (Formation/Degradation) of ArgGluPro (reversible)
   L-Arginine + L-Glutamate + L-Proline + 0.915963 prot_standard => Arginyl-Glutamyl-Proline + 2 H2O  (cytoplasm)

56. Metabolism (Formation/Degradation) of ArgGluPro
   Arginyl-Glutamyl-Proline + 2 H2O + 0.915963 prot_standard => L-Arginine + L-Glutamate + L-Proline  (cytoplasm)

57. Metabolism (Formation/Degradation) of ArgGlyGly
   L-Arginine + Glycyl-Glycine + 0.915963 prot_standard => Arginyl-Glycyl-Glycine + H2O  (cytoplasm)

58. Metabolism (Formation/Degradation) of ArgGlyGly (reversible)
   Arginyl-Glycyl-Glycine + H2O + 0.915963 prot_standard => L-Arginine + Glycyl-Glycine  (cytoplasm)

59. Metabolism (Formation/Degradation) of ArgHisThr (reversible)
   L-Arginine + L-Histidine + 0.915963 prot_standard + L-Threonine => Arginyl-Histidyl-Threonine + 2 H2O  (cytoplasm)

60. Metabolism (Formation/Degradation) of ArgHisThr
   Arginyl-Histidyl-Threonine + 2 H2O + 0.915963 prot_standard => L-Arginine + L-Histidine + L-Threonine  (cytoplasm)

61. Metabolism (Formation/Degradation) of ArgLeuPhe (reversible)
   L-Arginine + L-Leucine + L-Phenylalanine + 0.915963 prot_standard => Arginyl-Leucyl-Phenylalanine + 2 H2O  (cytoplasm)

62. Metabolism (Formation/Degradation) of ArgLeuPhe
   Arginyl-Leucyl-Phenylalanine + 2 H2O + 0.915963 prot_standard => L-Arginine + L-Leucine + L-Phenylalanine  (cytoplasm)

63. Metabolism (Formation/Degradation) of ArgLysAsp (reversible)
   L-Arginine + L-Aspartate + L-Lysine + 0.915963 prot_standard => Arginyl-Lysyl-Aspartate + 2 H2O  (cytoplasm)

64. Metabolism (Formation/Degradation) of ArgLysAsp
   Arginyl-Lysyl-Aspartate + 2 H2O + 0.915963 prot_standard => L-Arginine + L-Aspartate + L-Lysine  (cytoplasm)

65. Metabolism (Formation/Degradation) of ArgPheArg (reversible)
   2 L-Arginine + L-Phenylalanine + 0.915963 prot_standard => Arginyl-Phenylalanine-Arginine + 2 H2O  (cytoplasm)

66. Metabolism (Formation/Degradation) of ArgPheArg
   Arginyl-Phenylalanine-Arginine + 2 H2O + 0.915963 prot_standard => 2 L-Arginine + L-Phenylalanine  (cytoplasm)

67. Metabolism (Formation/Degradation) of ArgProMet (reversible)
   L-Arginine + L-Methionine + L-Proline + 0.915963 prot_standard => Arginyl-Prolyl-Methionine + 2 H2O  (cytoplasm)

68. Metabolism (Formation/Degradation) of ArgProMet
   Arginyl-Prolyl-Methionine + 2 H2O + 0.915963 prot_standard => L-Arginine + L-Methionine + L-Proline  (cytoplasm)

69. Metabolism (Formation/Degradation) of ArgProThr (reversible)
   L-Arginine + L-Proline + 0.915963 prot_standard + L-Threonine => Arginyl-Prolyl-Threonine + 2 H2O  (cytoplasm)

70. Metabolism (Formation/Degradation) of ArgProThr
   Arginyl-Prolyl-Threonine + 2 H2O + 0.915963 prot_standard => L-Arginine + L-Proline + L-Threonine  (cytoplasm)

71. Metabolism (Formation/Degradation) of ArgSerSer (reversible)
   L-Arginine + 0.915963 prot_standard + 2 L-Serine => Arginyl-Seryl-Serine + 2 H2O  (cytoplasm)

72. Metabolism (Formation/Degradation) of ArgSerSer
   Arginyl-Seryl-Serine + 2 H2O + 0.915963 prot_standard => L-Arginine + 2 L-Serine  (cytoplasm)

73. Metabolism (Formation/Degradation) of ArgValCys (reversible)
   L-Arginine + L-Cysteine + 0.915963 prot_standard + L-Valine => Arginyl-Valyl-Cysteine + 2 H2O  (cytoplasm)

74. Metabolism (Formation/Degradation) of ArgValCys
   Arginyl-Valyl-Cysteine + 2 H2O + 0.915963 prot_standard => L-Arginine + L-Cysteine + L-Valine  (cytoplasm)

75. Metabolism (Formation/Degradation) of ArgValTrp (reversible)
   L-Arginine + 0.915963 prot_standard + L-Tryptophan + L-Valine => Arginyl-Valyl-Tryptophan + 2 H2O  (cytoplasm)

76. Metabolism (Formation/Degradation) of ArgValTrp
   Arginyl-Valyl-Tryptophan + 2 H2O + 0.915963 prot_standard => L-Arginine + L-Tryptophan + L-Valine  (cytoplasm)

77. Metabolism (Formation/Degradation) of AsnAsnArg (reversible)
   L-Arginine + 2 L-Asparagine + 0.915963 prot_standard => Asparaginyl-Asparaginyl-Arginine + 2 H2O  (cytoplasm)

78. Metabolism (Formation/Degradation) of AsnAsnArg
   Asparaginyl-Asparaginyl-Arginine + 2 H2O + 0.915963 prot_standard => L-Arginine + 2 L-Asparagine  (cytoplasm)

79. Metabolism (Formation/Degradation) of GluArgLeu (reversible)
   L-Arginine + L-Glutamate + L-Leucine + 0.915963 prot_standard => Glutaminyl-Arginyl-Leucine + 2 H2O  (cytoplasm)

80. Metabolism (Formation/Degradation) of GluArgLeu
   Glutaminyl-Arginyl-Leucine + 2 H2O + 0.915963 prot_standard => L-Arginine + L-Glutamate + L-Leucine  (cytoplasm)

81. Metabolism (Formation/Degradation) of HisArgCys (reversible)
   L-Arginine + L-Cysteine + L-Histidine + 0.915963 prot_standard => 2 H2O + Histidyl-Arginyl-Cysteine  (cytoplasm)

82. Metabolism (Formation/Degradation) of HisArgCys
   2 H2O + Histidyl-Arginyl-Cysteine + 0.915963 prot_standard => L-Arginine + L-Cysteine + L-Histidine  (cytoplasm)

83. Metabolism (Formation/Degradation) of HisArgSer (reversible)
   L-Arginine + L-Histidine + 0.915963 prot_standard + L-Serine => 2 H2O + Histidyl-Arginyl-Serine  (cytoplasm)

84. Metabolism (Formation/Degradation) of HisArgSer
   2 H2O + Histidyl-Arginyl-Serine + 0.915963 prot_standard => L-Arginine + L-Histidine + L-Serine  (cytoplasm)

85. Metabolism (Formation/Degradation) of HisPheArg (reversible)
   L-Arginine + L-Histidine + L-Phenylalanine + 0.915963 prot_standard => 2 H2O + Histidyl-Phenylalanyl-Arginine  (cytoplasm)

86. Metabolism (Formation/Degradation) of HisPheArg
   2 H2O + Histidyl-Phenylalanyl-Arginine + 0.915963 prot_standard => L-Arginine + L-Histidine + L-Phenylalanine  (cytoplasm)

87. Metabolism (Formation/Degradation) of IleArgIle (reversible)
   L-Arginine + 2 L-Isoleucine + 0.915963 prot_standard => 2 H2O + Isoleucyl-Arginyl-Isoleucine  (cytoplasm)

88. Metabolism (Formation/Degradation) of IleArgIle
   2 H2O + Isoleucyl-Arginyl-Isoleucine + 0.915963 prot_standard => L-Arginine + 2 L-Isoleucine  (cytoplasm)

89. Metabolism (Formation/Degradation) of IleGlyArg (reversible)
   L-Arginine + Glycine + L-Isoleucine + 0.915963 prot_standard => 2 H2O + Isolecyl-Glycyl-Arginine  (cytoplasm)

90. Metabolism (Formation/Degradation) of IleGlyArg
   2 H2O + Isolecyl-Glycyl-Arginine + 0.915963 prot_standard => L-Arginine + Glycine + L-Isoleucine  (cytoplasm)

91. Metabolism (Formation/Degradation) of IleSerArg (reversible)
   L-Arginine + L-Isoleucine + 0.915963 prot_standard + L-Serine => 2 H2O + Isolecyl-Seryl-Arginine  (cytoplasm)

92. Metabolism (Formation/Degradation) of IleSerArg
   2 H2O + Isolecyl-Seryl-Arginine + 0.915963 prot_standard => L-Arginine + L-Isoleucine + L-Serine  (cytoplasm)

93. Metabolism (Formation/Degradation) of LeuProArg (reversible)
   L-Arginine + L-Leucine + L-Proline + 0.915963 prot_standard => 2 H2O + Leucyl-Prolyl-Arginine  (cytoplasm)

94. Metabolism (Formation/Degradation) of LeuProArg
   2 H2O + Leucyl-Prolyl-Arginine + 0.915963 prot_standard => L-Arginine + L-Leucine + L-Proline  (cytoplasm)

95. Metabolism (Formation/Degradation) of LeuTrpArg (reversible)
   L-Arginine + L-Leucine + 0.915963 prot_standard + L-Tryptophan => 2 H2O + Leucyl-Tryptophanyl-Arginine  (cytoplasm)

96. Metabolism (Formation/Degradation) of LeuTrpArg
   2 H2O + Leucyl-Tryptophanyl-Arginine + 0.915963 prot_standard => L-Arginine + L-Leucine + L-Tryptophan  (cytoplasm)

97. Metabolism (Formation/Degradation) of LysArgLeu (reversible)
   L-Arginine + L-Leucine + L-Lysine + 0.915963 prot_standard => 2 H2O + H+ + Lysyl-Arginyl-Leucine  (cytoplasm)

98. Metabolism (Formation/Degradation) of LysArgLeu
   2 H2O + H+ + Lysyl-Arginyl-Leucine + 0.915963 prot_standard => L-Arginine + L-Leucine + L-Lysine  (cytoplasm)

99. Metabolism (Formation/Degradation) of LysTrpArg (reversible)
   L-Arginine + L-Lysine + 0.915963 prot_standard + L-Tryptophan => 2 H2O + Lysyl-Tryptophanyl-Arginine  (cytoplasm)

100. Metabolism (Formation/Degradation) of LysTrpArg
   2 H2O + Lysyl-Tryptophanyl-Arginine + 0.915963 prot_standard => L-Arginine + L-Lysine + L-Tryptophan  (cytoplasm)

101. Metabolism (Formation/Degradation) of MetArgLeu (reversible)
   L-Arginine + L-Leucine + L-Methionine + 0.915963 prot_standard => 2 H2O + Methionyl-Arginyl-Leucine  (cytoplasm)

102. Metabolism (Formation/Degradation) of MetArgLeu
   2 H2O + Methionyl-Arginyl-Leucine + 0.915963 prot_standard => L-Arginine + L-Leucine + L-Methionine  (cytoplasm)

103. Metabolism (Formation/Degradation) of MetGlyArg (reversible)
   L-Arginine + Glycine + L-Methionine + 0.915963 prot_standard => 2 H2O + Methionyl-Glycyl-Arginine  (cytoplasm)

104. Metabolism (Formation/Degradation) of MetGlyArg
   2 H2O + Methionyl-Glycyl-Arginine + 0.915963 prot_standard => L-Arginine + Glycine + L-Methionine  (cytoplasm)

105. Metabolism (Formation/Degradation) of MetPheArg (reversible)
   L-Arginine + L-Methionine + L-Phenylalanine + 0.915963 prot_standard => 2 H2O + Methionyl-Phenylalanyl-Arginine  (cytoplasm)

106. Metabolism (Formation/Degradation) of MetPheArg
   2 H2O + Methionyl-Phenylalanyl-Arginine + 0.915963 prot_standard => L-Arginine + L-Methionine + L-Phenylalanine  (cytoplasm)

107. Metabolism (Formation/Degradation) of PheProArg (reversible)
   L-Arginine + L-Phenylalanine + L-Proline + 0.915963 prot_standard => 2 H2O + Phenylalanyl-Prolyl-Arginine  (cytoplasm)

108. Metabolism (Formation/Degradation) of PheProArg
   2 H2O + Phenylalanyl-Prolyl-Arginine + 0.915963 prot_standard => L-Arginine + L-Phenylalanine + L-Proline  (cytoplasm)

109. Metabolism (Formation/Degradation) of ProArgAsp (reversible)
   L-Arginine + L-Aspartate + L-Proline + 0.915963 prot_standard => 2 H2O + Prolyl-Arginyl-Aspartate  (cytoplasm)

110. Metabolism (Formation/Degradation) of ProArgAsp
   2 H2O + Prolyl-Arginyl-Aspartate + 0.915963 prot_standard => L-Arginine + L-Aspartate + L-Proline  (cytoplasm)

111. Metabolism (Formation/Degradation) of ProArgCys (reversible)
   L-Arginine + L-Cysteine + L-Proline + 0.915963 prot_standard => 2 H2O + Prolyl-Arginyl-Cysteine  (cytoplasm)

112. Metabolism (Formation/Degradation) of ProArgCys
   2 H2O + Prolyl-Arginyl-Cysteine + 0.915963 prot_standard => L-Arginine + L-Cysteine + L-Proline  (cytoplasm)

113. Metabolism (Formation/Degradation) of ProLeuArg (reversible)
   L-Arginine + L-Leucine + L-Proline + 0.915963 prot_standard => 2 H2O + Prolyl-Leucyl-Arginine  (cytoplasm)

114. Metabolism (Formation/Degradation) of ProLeuArg
   2 H2O + Prolyl-Leucyl-Arginine + 0.915963 prot_standard => L-Arginine + L-Leucine + L-Proline  (cytoplasm)

115. Metabolism (Formation/Degradation) of ProProArg (reversible)
   L-Arginine + 2 L-Proline + 0.915963 prot_standard => 2 H2O + Prolyl-Prolyl-Arginine  (cytoplasm)

116. Metabolism (Formation/Degradation) of ProProArg
   2 H2O + Prolyl-Prolyl-Arginine + 0.915963 prot_standard => L-Arginine + 2 L-Proline  (cytoplasm)

117. Metabolism (Formation/Degradation) of SerArgTrp (reversible)
   L-Arginine + 0.915963 prot_standard + L-Serine + L-Tryptophan => 2 H2O + Seryl-Arginyl-Tryptophan  (cytoplasm)

118. Metabolism (Formation/Degradation) of SerArgTrp
   2 H2O + 0.915963 prot_standard + Seryl-Arginyl-Tryptophan => L-Arginine + L-Serine + L-Tryptophan  (cytoplasm)

119. Metabolism (Formation/Degradation) of SerCysArg (reversible)
   L-Arginine + L-Cysteine + 0.915963 prot_standard + L-Serine => 2 H2O + Seryl-Cysteinyl-Arginine  (cytoplasm)

120. Metabolism (Formation/Degradation) of SerCysArg
   2 H2O + 0.915963 prot_standard + Seryl-Cysteinyl-Arginine => L-Arginine + L-Cysteine + L-Serine  (cytoplasm)

121. Metabolism (Formation/Degradation) of ThrArgtyr (reversible)
   L-Arginine + 0.915963 prot_standard + L-Threonine + L-Tyrosine => 2 H2O + Threonyl-Arginyl-Tyrosine  (cytoplasm)

122. Metabolism (Formation/Degradation) of ThrArgtyr
   2 H2O + 0.915963 prot_standard + Threonyl-Arginyl-Tyrosine => L-Arginine + L-Threonine + L-Tyrosine  (cytoplasm)

123. Metabolism (Formation/Degradation) of ThrIleArg (reversible)
   L-Arginine + L-Isoleucine + 0.915963 prot_standard + L-Threonine => 2 H2O + Threonyl-Isoleucyl-Arginine  (cytoplasm)

124. Metabolism (Formation/Degradation) of ThrIleArg
   2 H2O + 0.915963 prot_standard + Threonyl-Isoleucyl-Arginine => L-Arginine + L-Isoleucine + L-Threonine  (cytoplasm)

125. Metabolism (Formation/Degradation) of ThrMetArg (reversible)
   L-Arginine + L-Methionine + 0.915963 prot_standard + L-Threonine => 2 H2O + Threonyl-Methionyl-Arginine  (cytoplasm)

126. Metabolism (Formation/Degradation) of ThrMetArg
   2 H2O + 0.915963 prot_standard + Threonyl-Methionyl-Arginine => L-Arginine + L-Methionine + L-Threonine  (cytoplasm)

127. Metabolism (Formation/Degradation) of ThrPheArg (reversible)
   L-Arginine + L-Phenylalanine + 0.915963 prot_standard + L-Threonine => 2 H2O + Threonyl-Phenylalanyl-Arginine  (cytoplasm)

128. Metabolism (Formation/Degradation) of ThrPheArg
   2 H2O + 0.915963 prot_standard + Threonyl-Phenylalanyl-Arginine => L-Arginine + L-Phenylalanine + L-Threonine  (cytoplasm)

129. Metabolism (Formation/Degradation) of ThrSerArg (reversible)
   L-Arginine + 0.915963 prot_standard + L-Serine + L-Threonine => 2 H2O + Threonyl-Seryl-Arginine  (cytoplasm)

130. Metabolism (Formation/Degradation) of ThrSerArg
   2 H2O + 0.915963 prot_standard + Threonyl-Seryl-Arginine => L-Arginine + L-Serine + L-Threonine  (cytoplasm)

131. Metabolism (Formation/Degradation) of ThrThrArg (reversible)
   L-Arginine + 0.915963 prot_standard + 2 L-Threonine => 2 H2O + Threonyl-Threonyl-Arginine  (cytoplasm)

132. Metabolism (Formation/Degradation) of ThrThrArg
   2 H2O + 0.915963 prot_standard + Threonyl-Threonyl-Arginine => L-Arginine + 2 L-Threonine  (cytoplasm)

133. Metabolism (Formation/Degradation) of TrpMetArg (reversible)
   L-Arginine + L-Methionine + 0.915963 prot_standard + L-Tryptophan => 2 H2O + Tryptophanyl-Methionyl-Arginine  (cytoplasm)

134. Metabolism (Formation/Degradation) of TrpMetArg
   2 H2O + 0.915963 prot_standard + Tryptophanyl-Methionyl-Arginine => L-Arginine + L-Methionine + L-Tryptophan  (cytoplasm)

135. Metabolism (Formation/Degradation) of TyrArgGlu (reversible)
   L-Arginine + L-Glutamate + 0.915963 prot_standard + L-Tyrosine => 2 H2O + Tyrosyl-Arginyl-Glutamate  (cytoplasm)

136. Metabolism (Formation/Degradation) of TyrArgGlu
   2 H2O + 0.915963 prot_standard + Tyrosyl-Arginyl-Glutamate => L-Arginine + L-Glutamate + L-Tyrosine  (cytoplasm)

137. Metabolism (Formation/Degradation) of TyrArgSer (reversible)
   L-Arginine + 0.915963 prot_standard + L-Serine + L-Tyrosine => 2 H2O + Tyrosyl-Arginyl-Serine  (cytoplasm)

138. Metabolism (Formation/Degradation) of TyrArgSer
   2 H2O + 0.915963 prot_standard + Tyrosyl-Arginyl-Serine => L-Arginine + L-Serine + L-Tyrosine  (cytoplasm)

139. Metabolism (Formation/Degradation) of TyrAspArg (reversible)
   L-Arginine + L-Aspartate + 0.915963 prot_standard + L-Tyrosine => 2 H2O + Tyrosyl-Aspartyl-Arginine  (cytoplasm)

140. Metabolism (Formation/Degradation) of TyrAspArg
   2 H2O + 0.915963 prot_standard + Tyrosyl-Aspartyl-Arginine => L-Arginine + L-Aspartate + L-Tyrosine  (cytoplasm)

141. Metabolism (Formation/Degradation) of TyrLeuArg (reversible)
   L-Arginine + L-Leucine + 0.915963 prot_standard + L-Tyrosine => 2 H2O + Tyrosyl-Leucyl-Arginine  (cytoplasm)

142. Metabolism (Formation/Degradation) of TyrLeuArg
   2 H2O + 0.915963 prot_standard + Tyrosyl-Leucyl-Arginine => L-Arginine + L-Leucine + L-Tyrosine  (cytoplasm)

143. Metabolism (Formation/Degradation) of ValArgGly (reversible)
   L-Arginine + Glycine + 0.915963 prot_standard + L-Valine => 2 H2O + Valyl-Arginyl-Glycine  (cytoplasm)

144. Metabolism (Formation/Degradation) of ValArgGly
   2 H2O + 0.915963 prot_standard + Valyl-Arginyl-Glycine => L-Arginine + Glycine + L-Valine  (cytoplasm)

145. Metabolism (Formation/Degradation) of ValPheArg (reversible)
   L-Arginine + L-Phenylalanine + 0.915963 prot_standard + L-Valine => 2 H2O + Valyl-Phenylalanyl-Arginine  (cytoplasm)

146. Metabolism (Formation/Degradation) of ValPheArg
   2 H2O + 0.915963 prot_standard + Valyl-Phenylalanyl-Arginine => L-Arginine + L-Phenylalanine + L-Valine  (cytoplasm)

147. Metabolism (Formation/Degradation) of ValSerArg (reversible)
   L-Arginine + 0.915963 prot_standard + L-Serine + L-Valine => 2 H2O + Valyl-Seryl-Arginine  (cytoplasm)

148. Metabolism (Formation/Degradation) of ValSerArg
   2 H2O + 0.915963 prot_standard + Valyl-Seryl-Arginine => L-Arginine + L-Serine + L-Valine  (cytoplasm)

149. Metabolism (Formation/Degradation) of CysSerMet (reversible)
   L-Cysteine + L-Methionine + 0.915963 prot_standard + L-Serine => Cystyl-Seryl-Methionine + 2 H2O  (cytoplasm)

150. Metabolism (Formation/Degradation) of CysSerMet
   Cystyl-Seryl-Methionine + 2 H2O + 0.915963 prot_standard => L-Cysteine + L-Methionine + L-Serine  (cytoplasm)

151. Metabolism (Formation/Degradation) of AsnCysCys (reversible)
   L-Asparagine + 2 L-Cysteine + 0.915963 prot_standard => Asparaginyl-Cysteinyl-Cysteine + 2 H2O  (cytoplasm)

152. Metabolism (Formation/Degradation) of AsnCysCys
   Asparaginyl-Cysteinyl-Cysteine + 2 H2O + 0.915963 prot_standard => L-Asparagine + 2 L-Cysteine  (cytoplasm)

153. Metabolism (Formation/Degradation) of AsnMetPro (reversible)
   L-Asparagine + L-Methionine + L-Proline + 0.915963 prot_standard => Asparaginyl-Methionyl-Proline + 2 H2O  (cytoplasm)

154. Metabolism (Formation/Degradation) of AsnMetPro
   Asparaginyl-Methionyl-Proline + 2 H2O + 0.915963 prot_standard => L-Asparagine + L-Methionine + L-Proline  (cytoplasm)

155. Metabolism (Formation/Degradation) of AsnPheAsp (reversible)
   L-Asparagine + L-Aspartate + L-Phenylalanine + 0.915963 prot_standard => Asparaginyl-Phenylalanyl-Aspartate + 2 H2O  (cytoplasm)

156. Metabolism (Formation/Degradation) of AsnPheAsp
   Asparaginyl-Phenylalanyl-Aspartate + 2 H2O + 0.915963 prot_standard => L-Asparagine + L-Aspartate + L-Phenylalanine  (cytoplasm)

157. Metabolism (Formation/Degradation) of AsnPheCys (reversible)
   L-Asparagine + L-Cysteine + L-Phenylalanine + 0.915963 prot_standard => Asparaginyl-Phenylalanyl-Cysteine + 2 H2O  (cytoplasm)

158. Metabolism (Formation/Degradation) of AsnPheCys
   Asparaginyl-Phenylalanyl-Cysteine + 2 H2O + 0.915963 prot_standard => L-Asparagine + L-Cysteine + L-Phenylalanine  (cytoplasm)

159. Metabolism (Formation/Degradation) of AsntyrGly (reversible)
   L-Asparagine + Glycine + 0.915963 prot_standard + L-Tyrosine => Asparaginyl-Tyrosyl-Glycine + 2 H2O  (cytoplasm)

160. Metabolism (Formation/Degradation) of AsntyrGly
   Asparaginyl-Tyrosyl-Glycine + 2 H2O + 0.915963 prot_standard => L-Asparagine + Glycine + L-Tyrosine  (cytoplasm)

161. Metabolism (Formation/Degradation) of AsntyrPhe (reversible)
   L-Asparagine + L-Phenylalanine + 0.915963 prot_standard + L-Tyrosine => Asparaginyl-Tyrosyl-Phenylalanine + 2 H2O  (cytoplasm)

162. Metabolism (Formation/Degradation) of AsntyrPhe
   Asparaginyl-Tyrosyl-Phenylalanine + 2 H2O + 0.915963 prot_standard => L-Asparagine + L-Phenylalanine + L-Tyrosine  (cytoplasm)